Core_model_1_0_0_alpha (Subasree514/Flux_Simulations), a genome-scale metabolic model of an organism or community that the file does not name: subsystems with one or two reactions (part 2 of 2)

glutathioneredoxreactionsI
- HYDROGEN-PEROXIDE + 2 GSH -> OXIDIZED-GLUTATHIONE + 2 H2O in the plastid. GLUTATHIONE-PEROXIDASE-RXN:NIL (EC 1.11.1.9), no gene assigned.

ascorbateglutathionecycle, glutathioneredoxreactionsI, glutathioneredoxreactionsII
- H+ + OXIDIZED-GLUTATHIONE + NADPH -> NADP + 2 GSH in the mitochondrion. GLUTATHIONE-REDUCT-NADPH-RXN:Glutathione reductase (NADPH) (EC 1.8.1.7), no gene assigned.
- OXIDIZED-GLUTATHIONE + H+ + NADPH -> NADP + 2 GSH in the plastid. GLUTATHIONE-REDUCT-NADPH-RXN:Glutathione reductase (NADPH) (EC 1.8.1.7), no gene assigned.

glutamatedegradationIV, glutamatedependentacidresistance
- L-Glutamate + H+ -> 4-AMINO-BUTYRATE + CARBON-DIOXIDE in the cytoplasm. GLUTDECARBOX-RXN:Glutamate decarboxylase (EC 4.1.1.15), no gene assigned.

prolinebiosynthesisI, citrullinebiosynthesis
- ATP + L-Glutamate -> L-GLUTAMATE-5-P + ADP in the cytoplasm. GLUTKIN-RXN:Glutamate 5-kinase (EC 2.7.2.11), no gene assigned.

prolinebiosynthesis
- H+ + NADPH + L-GLUTAMATE-5-P -> Pi + L-GLUTAMATE-GAMMA-SEMIALDEHYDE_c + NADP in the cytoplasm. GLUTSEMIALDEHYDROG-RXN (EC 1.2.1.41), no gene assigned.

glycolateandglyoxylatedegradationI, photorespiration
- Glycerate + ATP -> H+ + ADP + 3-Phosphoglycerate in the plastid. GLY3KIN-RXN:Glycerate kinase (EC 2.7.1.31), no gene assigned.

glycolate and glyoxylate degradation I
- Glycerate + ATP -> H+ + ADP + 3-Phosphoglycerate in the plastid. GLY3KIN-RXN:Glycerate kinase (EC 2.7.1.31), no gene assigned.

CDP-diacylglycerolbiosynthesisI, CDP-diacylglycerolbiosynthesisII
- H+ + NADH + DIHYDROXY-ACETONE-PHOSPHATE -> NAD + GLYCEROL-3P in the cytoplasm. GLYC3PDEHYDROGBIOSYN-RXN:Glycerol-3-phosphate dehydrogenase (NAD(P)+) (EC 1.1.1.94), no gene assigned.

CDP-diacylglycerol biosynthesis I
- H+ + NADH + DIHYDROXY-ACETONE-PHOSPHATE -> NAD + GLYCEROL-3P in the cytoplasm. GLYC3PDEHYDROGBIOSYN-RXN:Glycerol-3-phosphate dehydrogenase (NAD(P)+) (EC 1.1.1.94), no gene assigned.
- GLYCEROL-3P + Fatty_acyl_ACP -> ACP + ACYL-SN-GLYCEROL-3P in the plastid. RXN-1381:NIL (EC 2.3.1.15), no gene assigned.

D-mannose degradation I
- MANNOSE + ATP -> H+ + MANNOSE-6P + ADP in the cytoplasm. HEXOKINASE-RXN MANNOSE c, no gene assigned.
- FRUCTOSE-6P <-> MANNOSE-6P in the cytoplasm. MANNPISOM-RXN:Mannose-6-phosphate isomerase (EC 5.3.1.8), no gene assigned.

formylTHFbiosynthesisI, formylTHFbiosynthesisII, folatetransformations, methioninebiosynthesisI
- HOMO-CYS + 5-METHYL-THF -> L-Methionine + Tetrahydrofolate in the cytoplasm. HOMOCYSMETB12-RXN:5-methyltetrahydrofolate--homocysteine S-methyltransferase (EC 2.1.1.13), no gene assigned.
- HOMO-CYS + 5-METHYL-THF -> Tetrahydrofolate + L-Methionine in the plastid. HOMOCYSMETB12-RXN:5-methyltetrahydrofolate--homocysteine S-methyltransferase (EC 2.1.1.13), no gene assigned.

homoserinebiosynthesis
- H+ + L-ASPARTATE-SEMIALDEHYDE + NADPH -> HOMO-SER + NADP in the plastid. HOMOSERDEHYDROG-RXN:Homoserine dehydrogenase (EC 1.1.1.3), no gene assigned.
- NADH + H+ + L-ASPARTATE-SEMIALDEHYDE -> HOMO-SER + NAD in the plastid. HOMOSERDEHYDROG-RXN:Homoserine dehydrogenase (EC 1.1.1.3), no gene assigned.

threoninebiosynthesisfromhomoserine, methioninebiosynthesisII
- HOMO-SER + ATP -> O-PHOSPHO-L-HOMOSERINE + H+ + ADP in the plastid. HOMOSERKIN-RXN:Homoserine kinase (EC 2.7.1.39), no gene assigned.

L-threonine biosynthesis
- HOMO-SER + ATP -> O-PHOSPHO-L-HOMOSERINE + H+ + ADP in the plastid. HOMOSERKIN-RXN:Homoserine kinase (EC 2.7.1.39), no gene assigned.
- O-PHOSPHO-L-HOMOSERINE + H2O -> Pi + L-Threonine in the plastid. THRESYN-RXN:Threonine synthase (EC 4.2.3.1), no gene assigned.

leucinedegradationI, mevalonatedegradation
- 3-HYDROXY-3-METHYL-GLUTARYL-COA -> 3-KETOBUTYRATE + ACETYL-COA in the mitochondrion. HYDROXYMETHYLGLUTARYL-COA-LYASE-RXN:Hydroxymethylglutaryl-CoA lyase (EC 4.1.3.4), no gene assigned.

mevalonate degradation
- 3-HYDROXY-3-METHYL-GLUTARYL-COA -> 3-KETOBUTYRATE + ACETYL-COA in the mitochondrion. HYDROXYMETHYLGLUTARYL-COA-LYASE-RXN:Hydroxymethylglutaryl-CoA lyase (EC 4.1.3.4), no gene assigned.

uratebiosynthesis, guanosinenucleotidesless_thanigreater_thandenovoless_than/igreater_thanbiosynthesis, purinedegradationI(aerobic), salvagepathwaysofpurinenucleosidesII(plant)
- NAD + H2O + IMP -> H+ + NADH + XANTHOSINE-5-PHOSPHATE in the cytoplasm. IMP-DEHYDROG-RXN:NIL (EC 1.1.1.205), no gene assigned.

inosine 5'-phosphate degradation
- NAD + H2O + IMP -> H+ + NADH + XANTHOSINE-5-PHOSPHATE in the cytoplasm. IMP-DEHYDROG-RXN:NIL (EC 1.1.1.205), no gene assigned.

Oxidative phosphorylation
- H2O + PPi -> 2 Pi + H+ in the mitochondrion. INORGPYROPHOSPHAT-RXN:Inorganic pyrophosphatase (EC 3.6.1.1), no gene assigned.
- 10 H+ [mitochondrial intermembrane space] + 3 Pi [mitochondrion] + 3 ADP [mitochondrion] -> 3 H2O [mitochondrion] + 7 H+ [mitochondrion] + 3 ATP [mitochondrion]. Mitochondrial_ATP_Synthase_m, no gene assigned.

glyoxylatecycle
- THREO-DS-ISO-CITRATE -> Glyoxalate + Succinate in the peroxisome. ISOCIT-CLEAV-RXN:Isocitrate lyase (EC 4.1.3.1), no gene assigned.

methylerythritolphosphatepathway
- 2 Reduced_ferredoxins + 2 H+ + HYDROXY-METHYL-BUTENYL-DIP -> DELTA3-ISOPENTENYL-PP + H2O + 2 Oxidized_ferredoxins in the plastid. ISPH2-RXN:NIL (EC 1.17.1.2), no gene assigned.
- 2 Reduced_ferredoxins + HYDROXY-METHYL-BUTENYL-DIP + 2 H+ -> H2O + prenyl diphosphate + 2 Oxidized_ferredoxins in the plastid. RXN0-884:NIL (EC 1.17.1.2), no gene assigned.

L-cysteinedegradationII
- H2O + L-Cysteine -> NH3 + Pyruvate + H2S in the cytoplasm. LCYSDESULF-RXN:NIL (EC 4.4.1.1), no gene assigned.

L-cysteine degradation II
- H2O + L-Cysteine -> NH3 + Pyruvate + H2S in the cytoplasm. LCYSDESULF-RXN:NIL (EC 4.4.1.1), no gene assigned.

Lysophosphatidylglycerolbiosynthesis
- L-1-PHOSPHATIDYL-GLYCEROL + H2O -> Fatty-Acids + Lysophosphatidylglycerols + 2 H+ in the plastid. PHOSPHOLIPASE-A-RXN:Phospholipase (EC 3.1.1.4), no gene assigned.

malate-oxaloacetate shuttle II
- H+ + OXALACETIC_ACID + NADPH -> L-Malate + NADP in the plastid. MALATE-DEHYDROGENASE-NADP-RXN, no gene assigned.

gluconeogenesis, C4photosyntheticcarbonassimilationcycle
- L-Malate + NADP -> NADPH + CARBON-DIOXIDE + Pyruvate in the cytoplasm. MALIC-NADP-RXN:Malate dehydrogenase (oxaloacetate decarboxylating) (NADP+) (EC 1.1.1.40), no gene assigned.
- L-Malate + NADP -> Pyruvate + CARBON-DIOXIDE + NADPH in the plastid. MALIC-NADP-RXN:Malate dehydrogenase (oxaloacetate decarboxylating) (NADP+) (EC 1.1.1.40), no gene assigned.

glycolateandglyoxylatedegradationII, glyoxylatecycle
- Glyoxalate + H2O + ACETYL-COA -> H+ + CO-A + L-Malate in the peroxisome. MALSYN-RXN:NIL (EC 2.3.3.9), no gene assigned.

glycolate and glyoxylate degradation II
- Glyoxalate + H2O + ACETYL-COA -> H+ + CO-A + L-Malate in the peroxisome. MALSYN-RXN:NIL (EC 2.3.3.9), no gene assigned.

mannitol biosynthesis
- H+ + NADPH + MANNOSE-6P -> NADP + MANNITOL_1P in the cytoplasm. MANNOSE-6-PHOSPHATE-6-REDUCTASE-RXN_c, no gene assigned.
- H2O + MANNITOL_1P -> Pi + D-Mannitol in the cytoplasm. MANNITOL-1-PHOSPHATASE-RXN_c, no gene assigned.

GDP-mannosebiosynthesisI, colanicacidbuildingblocksbiosynthesis, D-mannosedegradation, ascorbatebiosynthesisI(L-galactosepathway), mannitoldegradationII, GDP-mannosemetabolism, GDP-mannosebiosynthesisII
- FRUCTOSE-6P <-> MANNOSE-6P in the cytoplasm. MANNPISOM-RXN:Mannose-6-phosphate isomerase (EC 5.3.1.8), no gene assigned.

formylTHFbiosynthesisI, formylTHFbiosynthesisII, folatetransformations, purinedegradationIII(anaerobic), purinedegradationII(anaerobic), tetrahydrofolatebiosynthesisI, formaldehydeoxidationV(tetrahydrofolatepathway)
- 5-10-METHENYL-THF + H2O -> H+ + 10-FORMYL-THF in the cytoplasm. METHENYLTHFCYCLOHYDRO-RXN:Methenyltetrahydrofolate cyclohydrolase (EC 3.5.4.9), no gene assigned.

formylTHFbiosynthesisI, formylTHFbiosynthesisII, folatetransformations, purinedegradationII(anaerobic), formaldehydeoxidationV(tetrahydrofolatepathway)
- NADP + METHYLENE-THF -> NADPH + 5-10-METHENYL-THF in the cytoplasm. METHYLENETHFDEHYDROG-NADP-RXN:Methylenetetrahydrofolate dehydrogenase (NADP+) (EC 1.5.1.5), no gene assigned.

less thanigreater thanmyoless than/igreater than-inositolbiosynthesis
- H2O + 1-L-MYO-INOSITOL-1-P -> Pi + MYO-INOSITOL in the cytoplasm. MYO-INOSITOL-1OR-4-MONOPHOSPHATASE-RXN:Myo-inositol-1(or 4)-monophosphatase (EC 3.1.3.25), no gene assigned.

myo-inositol biosynthesis
- GLC-6-P -> 1-L-MYO-INOSITOL-1-P in the cytoplasm. MYO-INOSITOL-1-PHOSPHATE-SYNTHASE-RXN:myo-inositol-1-phosphate synthase (EC 5.5.1.4), no gene assigned.
- H2O + 1-L-MYO-INOSITOL-1-P -> Pi + MYO-INOSITOL in the cytoplasm. MYO-INOSITOL-1OR-4-MONOPHOSPHATASE-RXN:Myo-inositol-1(or 4)-monophosphatase (EC 3.1.3.25), no gene assigned.

less_thanigreater_thanmyoless_than/igreater_than-inositolbiosynthesis, lipid-independentphytatebiosynthesis
- GLC-6-P -> 1-L-MYO-INOSITOL-1-P in the cytoplasm. MYO-INOSITOL-1-PHOSPHATE-SYNTHASE-RXN:myo-inositol-1-phosphate synthase (EC 5.5.1.4), no gene assigned.

water-water cycle
- OXYGEN-MOLECULE + Reduced_ferredoxins -> Oxidized_ferredoxins + SUPER-OXIDE in the plastid. Mehler_Reaction_p, no gene assigned.

aerobicrespiration--electrondonorIII, aerobicrespiration--electrondonorII, NADHtocytochromeless_thanigreater_thanboless_than/igreater_thanoxidaseelectrontransfer, NADHtocytochromeless_thanigreater_thanbdless_than/igreater_thanoxidaseelectrontransfer, NAD/NADHphosphorylationanddephosphorylation
- 5 H+ [mitochondrion] + UBIQUINONE [mitochondrion innermembrane interacting with inter membrane space] + NADH [mitochondrion] -> 4 H+ [cytoplasm] + UBIQUINOL [mitochondrion innermembrane interacting with inter membrane space] + NAD [mitochondrion]. NADH-DEHYDROG-A-RXN:NADH dehydrogenase (ubiquinone) (EC 1.6.5.3), no gene assigned.
- 5 H+ [mitochondrion] + UBIQUINONE [mitochondrion innermembrane interacting with cristal space] + NADH [mitochondrion] -> 4 H+ [mitochondrial intermembrane space] + UBIQUINOL [mitochondrion innermembrane interacting with cristal space] + NAD [mitochondrion]. NADH-DEHYDROG-A-RXN:NADH dehydrogenase (ubiquinone) (EC 1.6.5.3), no gene assigned.

NAD/NADHphosphorylationanddephosphorylation
- ATP + NADH -> H+ + NADPH + ADP in the cytoplasm. NADH-KINASE-RXN:NIL (EC 2.7.1.86), no gene assigned.
- NADP + H2O -> NAD + Pi in the cytoplasm. RXN-7703:NIL (EC 3.1.3.-), no gene assigned.

nitratereductionII(assimilatory)
- H+ + NADH + Nitrate -> H2O + NAD + Nitrite in the cytoplasm. NITRATE-REDUCTASE-NADH-RXN:NIL (EC 1.7.1.1), no gene assigned.

citrullinedegradation, ureacycle, citrullinebiosynthesis, prolinebiosynthesisII(fromarginine), argininebiosynthesisIV, argininebiosynthesisI, argininebiosynthesisII(acetylcycle)
- L-ORNITHINE + CARBAMOYL-P <-> H+ + Pi + L-CITRULLINE in the plastid. ORNCARBAMTRANSFER-RXN:Ornithine carbamoyltransferase (EC 2.1.3.3), no gene assigned.

citrullinebiosynthesis, prolinebiosynthesisIII, prolinebiosynthesisII(fromarginine), argininebiosynthesisIV, argininedegradationI(arginasepathway), argininedegradationVI(arginase2pathway)
- 2-KETOGLUTARATE + L-ORNITHINE <-> L GLUTAMATE GAMMA SEMIALDEHYDE + L-Glutamate in the mitochondrion. ORNITHINE-GLU-AMINOTRANSFORASE-RXN:Ornithine--oxo-acid aminotransferase (EC 2.6.1.13), no gene assigned.

gluconeogenesis, superpathwayofglyoxylatecycle
- ATP + OXALACETIC_ACID -> PHOSPHO-ENOL-PYRUVATE + CARBON-DIOXIDE + ADP in the cytoplasm. PEPCARBOXYKIN-RXN:Phosphoenolpyruvate carboxykinase (ATP) (EC 4.1.1.49), no gene assigned.

gluconeogenesis, C4photosyntheticcarbonassimilationcycle, TCAcyclevariationIV
- H2CO3 + PHOSPHO-ENOL-PYRUVATE -> Pi + OXALACETIC_ACID in the cytoplasm. PEPCARBOX-RXN:Phosphoenolpyruvate carboxylase (EC 4.1.1.31), no gene assigned.

Rubiscoshunt, glycolysisI, glycolysisIV(plantcytosol)
- H+ + PHOSPHO-ENOL-PYRUVATE + ADP -> ATP + Pyruvate in the cytoplasm. PEPDEPHOS-RXN:Pyruvate kinase (EC 2.7.1.40), no gene assigned.
- PHOSPHO-ENOL-PYRUVATE + H+ + ADP -> Pyruvate + ATP in the plastid. PEPDEPHOS-RXN:Pyruvate kinase (EC 2.7.1.40), no gene assigned.

GDP-mannosebiosynthesisI, glycolysisI, gluconeogenesis, starchbiosynthesis, sucrosedegradationIII, sorbitolbiosynthesisI, GDP-mannosebiosynthesisII
- GLC-6-P <-> FRUCTOSE-6P in the cytoplasm. PGLUCISOM-RXN:Glucose-6-phosphate isomerase (EC 5.3.1.9), no gene assigned.
- GLC-6-P <-> FRUCTOSE-6P in the plastid. PGLUCISOM-RXN:Glucose-6-phosphate isomerase (EC 5.3.1.9), no gene assigned.

D-sorbitol biosynthesis I
- GLC-6-P <-> FRUCTOSE-6P in the cytoplasm. PGLUCISOM-RXN:Glucose-6-phosphate isomerase (EC 5.3.1.9), no gene assigned.
- GLC-6-P <-> FRUCTOSE-6P in the plastid. PGLUCISOM-RXN:Glucose-6-phosphate isomerase (EC 5.3.1.9), no gene assigned.

triacylglycerolbiosynthesis
- H2O + L-PHOSPHATIDATE -> Pi + 1,2-Diacyl-sn-glycerol in the plastid. PHOSPHATIDATE-PHOSPHATASE-RXN:Phosphatidate phosphatase (EC 3.1.3.4), no gene assigned.

sucrosebiosynthesis, glycogendegradationI, glycogendegradationII, starchbiosynthesis, starchdegradation, GDP-glucosebiosynthesis, sucrosedegradationIII, glucoseandglucose-1-phosphatedegradation
- GLC-1-P <-> GLC-6-P in the cytoplasm. PHOSPHOGLUCMUT-RXN:|Phosphoglucomutase| (EC 5.4.2.2), no gene assigned.
- GLC-1-P <-> GLC-6-P in the plastid. PHOSPHOGLUCMUT-RXN:|Phosphoglucomutase| (EC 5.4.2.2), no gene assigned.

glycogen degradation II
- GLC-1-P <-> GLC-6-P in the cytoplasm. PHOSPHOGLUCMUT-RXN:|Phosphoglucomutase| (EC 5.4.2.2), no gene assigned.
- GLC-1-P <-> GLC-6-P in the plastid. PHOSPHOGLUCMUT-RXN:|Phosphoglucomutase| (EC 5.4.2.2), no gene assigned.

Rubiscoshunt, Calvin-Benson-Basshamcycle
- RIBULOSE-5P + ATP -> D-RIBULOSE-15-P2 + ADP + H+ in the plastid. PHOSPHORIBULOKINASE-RXN:Phosphoribulokinase (EC 2.7.1.19), no gene assigned.
- CARBON-DIOXIDE + D-RIBULOSE-15-P2 + H2O -> 2 H+ + 2 3-Phosphoglycerate in the plastid. RIBULOSE-BISPHOSPHATE-CARBOXYLASE-RXN:Ribulose-bisphosphate carboxylase (EC 4.1.1.39), no gene assigned.

tyrosinebiosynthesisI
- Prephenate + NAD -> NADH + CARBON-DIOXIDE + P-HYDROXY-PHENYLPYRUVATE in the plastid. PREPHENATEDEHYDROG-RXN:Prephenate dehydrogenase (EC 1.3.1.12), no gene assigned.

phenylalaninebiosynthesisII, tyrosinebiosynthesisII, tyrosinebiosynthesisIII
- Prephenate + L-Glutamate -> 2-KETOGLUTARATE + L-arogenate in the plastid. PREPHENATE-TRANSAMINE-RXN:glutamate-prephenate aminotransferase (EC 2.6.1.79), no gene assigned.

Proton transporting ATPase
- H2O [cytoplasm] + ATP [cytoplasm] -> H+ [vacuole] + Pi [cytoplasm] + ADP [cytoplasm]. PROTONATP_rev_vc, no gene assigned.
- ATP [cytoplasm] + H2O [cytoplasm] -> Pi [cytoplasm] + H+ [extracellular] + ADP [cytoplasm]. PROTON_ATPase_c, no gene assigned.

PRPPbiosynthesisI
- ATP + RIBOSE_5P -> PRPP + H+ + AMP in the plastid. PRPPSYN-RXN:NIL (EC 2.7.6.1), no gene assigned.

PRPP biosynthesis
- ATP + RIBOSE_5P -> PRPP + H+ + AMP in the plastid. PRPPSYN-RXN:NIL (EC 2.7.6.1), no gene assigned.

prolinedegradationII
- L-DELTA-PYRROLINE_5-CARBOXYLATE + NADP + 2 H2O -> H+ + NADPH + L-Glutamate in the mitochondrion. PYRROLINECARBDEHYDROG-RXN:NIL (EC 1.2.1.88), no gene assigned.

prolinebiosynthesisI, prolinebiosynthesisIII, prolinebiosynthesisII(fromarginine), argininedegradationVI(arginase2pathway)
- H+ + NADPH + L-DELTA1-PYRROLINE-5-CARBOXYLATE_c -> NADP + L-Proline in the cytoplasm. PYRROLINECARBREDUCT-RXN:Pyrroline-5-carboxylate reductase (EC 1.5.1.2), no gene assigned.
- H+ + NADH + L-DELTA1-PYRROLINE-5-CARBOXYLATE_c -> NAD + L-Proline in the cytoplasm. PYRROLINECARBREDUCT-RXN:Pyrroline-5-carboxylate reductase (EC 1.5.1.2), no gene assigned.

C4photosyntheticcarbonassimilationcycle
- Pi + ATP + Pyruvate -> H+ + PPi + AMP + PHOSPHO-ENOL-PYRUVATE in the cytoplasm. PYRUVATEORTHOPHOSPHATE-DIKINASE-RXN:Pyruvate,phosphate dikinase (EC 2.7.9.1), no gene assigned.
- Pi + Pyruvate + ATP -> PHOSPHO-ENOL-PYRUVATE + PPi + H+ + AMP in the plastid. PYRUVATEORTHOPHOSPHATE-DIKINASE-RXN:Pyruvate,phosphate dikinase (EC 2.7.9.1), no gene assigned.

superpathwayofglycolysis,pyruvatedehydrogenase,TCA,andglyoxylatebypass, pyruvatefermentationtoacetateII
- NAD + CO-A + Pyruvate -> CARBON-DIOXIDE + ACETYL-COA + NADH in the mitochondrion. PYRUVDEH-RXN:NIL (EC 1.2.1.-), no gene assigned.
- Pyruvate + NAD + CO-A -> NADH + ACETYL-COA + CARBON-DIOXIDE in the plastid. PYRUVDEH-RXN:NIL (EC 1.2.1.-), no gene assigned.

superpathway of glycolysis, pyruvate dehydrogenase, TCA, and glyoxylate bypass
- NAD + CO-A + Pyruvate -> CARBON-DIOXIDE + ACETYL-COA + NADH in the mitochondrion. PYRUVDEH-RXN:NIL (EC 1.2.1.-), no gene assigned.
- Pyruvate + NAD + CO-A -> NADH + ACETYL-COA + CARBON-DIOXIDE in the plastid. PYRUVDEH-RXN:NIL (EC 1.2.1.-), no gene assigned.

pyruvate fermentation to acetate II
- NAD + CO-A + Pyruvate -> CARBON-DIOXIDE + ACETYL-COA + NADH in the mitochondrion. PYRUVDEH-RXN:NIL (EC 1.2.1.-), no gene assigned.
- Pyruvate + NAD + CO-A -> NADH + ACETYL-COA + CARBON-DIOXIDE in the plastid. PYRUVDEH-RXN:NIL (EC 1.2.1.-), no gene assigned.

ATP biosynthesis
- 14 H+ [thylakoid] + 3 Pi [plastid] + 3 ADP [plastid] -> 3 H2O [plastid] + 11 H+ [plastid] + 3 ATP [plastid]. Plastidial_ATP_Synthase_p, no gene assigned.

protective electron sinks in the thylakoid membrane (PSII to PTOX)
- 2 PLASTOQUINOL_1 + OXYGEN-MOLECULE -> 2 H2O + 2 PLASTOQUINONE in the plastid. Plastoquinol_Oxidase_p, no gene assigned.

pentosephosphatepathway(non-oxidativebranch), Rubiscoshunt, formaldehydeassimilationIII(dihydroxyacetonecycle), Calvin-Benson-Basshamcycle
- RIBOSE_5P <-> RIBULOSE-5P in the plastid. RIB5PISOM-RXN:Ribose 5-phosphate epimerase (EC 5.3.1.6), no gene assigned.

Porphyrin metabolism
- 4 H+ + OXYGEN-MOLECULE + 4 FeII -> 4 FeIII + 2 H2O in the cytoplasm. RXN0-1483:Ferroxidase (EC 1.16.3.1), no gene assigned.

glycerol-3-phosphate shuttle
- GLYCEROL-3P [cytoplasm] + UBIQUINONE [mitochondrion innermembrane interacting with inter membrane space] -> DIHYDROXY-ACETONE-PHOSPHATE [cytoplasm] + UBIQUINOL [mitochondrion innermembrane interacting with inter membrane space]. RXN0-5260:Glycerol-3-phosphate dehydrogenase (EC 1.1.5.3), no gene assigned.

chlorophyllcycle, chlorophyllless_thanigreater_thanaless_than/igreater_thanbiosynthesisI
- PHYTYL-PYROPHOSPHATE + CHLOROPHYLLIDE-A + H+ <-> PPi + CHLOROPHYLL-A in the plastid. RXN1F-66:NIL (EC 2.5.1.62), no gene assigned.

oxidativeethanoldegradationIII
- HYDROGEN-PEROXIDE + Ethanol -> 2 H2O + Acetaldehyde in the cytoplasm. RXN66-1:NIL (EC 1.11.1.6), no gene assigned.

oxidativeethanoldegradationIII, oxidativeethanoldegradationI
- Acetaldehyde + NAD + H2O -> 2 H+ + NADH + Acetate in the cytoplasm. RXN66-3:NIL (EC 1.2.1.3), no gene assigned.
- NAD + Acetaldehyde + H2O -> 2 H+ + Acetate + NADH in the mitochondrion. RXN66-3:NIL (EC 1.2.1.3), no gene assigned.

cellulose degradation II
- H2O + CELLULOSE -> beta-D-Glucose in the cytoplasm. RXN-10773, no gene assigned.

digalactosyldiacylglycerolbiosynthesis
- UDP-D-Galactose [cytoplasm] + D-Galactosyl-12-diacyl-glycerols [plastid] -> Galactosyl-galactosyl-diacyl-glycerols [plastid] + UDP [cytoplasm] + H+ [cytoplasm]. RXN-1225:digalactosyldiacylglycerol synthase (EC 2.4.1.241), no gene assigned.

reactive oxygen species production
- 2 OXYGEN-MOLECULE + 2 FeII -> 2 FeIII + 2 SUPER-OXIDE in the cytoplasm. RXN_12541_c, no gene assigned.

sulfide oxidation III (to sulfite)
- H2O + S-sulfanylglutathione + OXYGEN-MOLECULE -> 2 H+ + Sulfite + GSH in the mitochondrion. RXN-13161, no gene assigned.

ureacycle
- 2 ATP + H2O + CARBON-DIOXIDE + NH3 -> Pi + 2 ADP + 3 H+ + CARBAMOYL-P in the plastid. RXN-13202:carbamoyl-phosphate synthetase I (EC 6.3.4.16), no gene assigned.

CDP-diacylglycerolbiosynthesisI, triacylglycerolbiosynthesis
- GLYCEROL-3P + Fatty_acyl_ACP -> ACP + ACYL-SN-GLYCEROL-3P in the plastid. RXN-1381:NIL (EC 2.3.1.15), no gene assigned.

homocysteineandcysteineinterconversion
- L-CYSTATHIONINE + H2O -> NH3 + L-Cysteine + 2-OXOBUTANOATE in the plastid. RXN-15130:Cystathionine γ-lyase (EC 4.4.1.1), no gene assigned.

fructandegradation
- FRUCTAN + H2O -> FRU in the vacuole. RXN-1841:NIL (EC 3.2.1.80), no gene assigned.

fructan degradation
- FRUCTAN + H2O -> FRU in the vacuole. RXN-1841:NIL (EC 3.2.1.80), no gene assigned.

cholinebiosynthesisI
- L-Serine + H+ -> CARBON-DIOXIDE + ETHANOL-AMINE in the cytoplasm. RXN-5641:NIL (EC 4.1.1.-), no gene assigned.

cholinebiosynthesisI, phosphatidylcholinebiosynthesisII, phosphatidylcholinebiosynthesisIV
- S-ADENOSYLMETHIONINE + N-methylethanolamine phosphate -> N-dimethylethanolamine phosphate + ADENOSYL-HOMO-CYS + H+ in the cytoplasm. RXN-5642:NIL (EC 2.1.1.103), no gene assigned.

phosphatidylcholine biosynthesis IV
- S-ADENOSYLMETHIONINE + N-methylethanolamine phosphate -> N-dimethylethanolamine phosphate + ADENOSYL-HOMO-CYS + H+ in the cytoplasm. RXN-5642:NIL (EC 2.1.1.103), no gene assigned.

cholinebiosynthesisI, phosphatidylcholinebiosynthesisII
- N-dimethylethanolamine phosphate + S-ADENOSYLMETHIONINE -> PHOSPHORYL-CHOLINE + ADENOSYL-HOMO-CYS + H+ in the cytoplasm. RXN-5643:NIL (EC 2.1.1.103), no gene assigned.

tyrosinebiosynthesisII
- NADP + L-arogenate -> CARBON-DIOXIDE + NADPH + L-Tyrosine in the plastid. RXN-5682:NIL (EC 1.3.1.43), no gene assigned.

cholinebiosynthesisIII, phosphatidylcholinebiosynthesisI, phosphatidylcholinebiosynthesisII
- 1,2-Diacyl-sn-glycerol [endoplasmic reticulum] + CDP-CHOLINE [mitochondrion] -> H+ [mitochondrion] + CMP [mitochondrion] + PHOSPHATIDYL-CHOLINE [endoplasmic reticulum]. RXN-5781:Diacylglycerol cholinephosphotransferase (EC 2.7.8.2), no gene assigned.

choline biosynthesis III
- 1,2-Diacyl-sn-glycerol [endoplasmic reticulum] + CDP-CHOLINE [mitochondrion] -> H+ [mitochondrion] + CMP [mitochondrion] + PHOSPHATIDYL-CHOLINE [endoplasmic reticulum]. RXN-5781:Diacylglycerol cholinephosphotransferase (EC 2.7.8.2), no gene assigned.

phosphatidylcholine biosynthesis I
- 1,2-Diacyl-sn-glycerol [endoplasmic reticulum] + CDP-CHOLINE [mitochondrion] -> H+ [mitochondrion] + CMP [mitochondrion] + PHOSPHATIDYL-CHOLINE [endoplasmic reticulum]. RXN-5781:Diacylglycerol cholinephosphotransferase (EC 2.7.8.2), no gene assigned.

glutamatedegradationIV
- 4-AMINO-BUTYRATE + Pyruvate -> L-ALPHA-ALANINE + SUCC-S-ALD in the mitochondrion. RXN-6902:NIL (EC 2.6.1.19), no gene assigned.

xylanbiosynthesis
- UDP-D-XYLOSE [cytoplasm] -> XYLAN [cytoplasm] + UDP [cytoplasm] + H+ [plastid]. RXN-9104:NIL (EC 2.4.2.24), no gene assigned.

xylan biosynthesis
- UDP-D-XYLOSE [cytoplasm] -> XYLAN [cytoplasm] + UDP [cytoplasm] + H+ [plastid]. RXN-9104:NIL (EC 2.4.2.24), no gene assigned.

long-chain acyl-CoA synthetase pathway
- ATP + CO-A + Palmitate -> PPi + AMP + PALMITYL_COA in the plastid. RXN-9623:, no gene assigned.

acrylate degradation I
- CO-A + MALONATE-S-ALD + NAD -> CARBON-DIOXIDE + ACETYL-COA + NADH in the mitochondrion. RXN-9958, no gene assigned.

prolinebiosynthesisI, citrullinebiosynthesis, prolinebiosynthesisIII, prolinebiosynthesisII(fromarginine), argininedegradationI(arginasepathway), argininedegradationVI(arginase2pathway)
- L-GLUTAMATE-GAMMA-SEMIALDEHYDE_c <-> L-DELTA1-PYRROLINE-5-CARBOXYLATE_c + H2O in the cytoplasm. SPONTPRO-RXN:NIL, no gene assigned.
- L GLUTAMATE GAMMA SEMIALDEHYDE <-> H+ + L-DELTA-PYRROLINE_5-CARBOXYLATE + H2O in the mitochondrion. SPONTPRO-RXN:NIL, no gene assigned.

TCAcyclevariationIII(eukaryotic), TCAcyclevariationIV
- Pi + SUC-COA + ADP -> CO-A + ATP + Succinate in the mitochondrion. SUCCCOASYN-RXN:Succinate--CoA ligase (ADP-forming) (EC 6.2.1.5), no gene assigned.

aerobicrespiration--electrondonorIII, aerobicrespiration--electrondonorII, superpathwayofglyoxylatecycle, TCAcyclevariationIII(eukaryotic), TCAcyclevariationIV
- Succinate [mitochondrion] + UBIQUINONE [mitochondrion innermembrane interacting with inter membrane space] -> Fumarate [mitochondrion] + UBIQUINOL [mitochondrion innermembrane interacting with inter membrane space]. SUCCINATE-DEHYDROGENASE-UBIQUINONE-RXN:Succinate dehydrogenase (ubiquinone) (EC 1.3.5.1), no gene assigned.
- UBIQUINONE [mitochondrion innermembrane interacting with cristal space] + Succinate [mitochondrion] -> Fumarate [mitochondrion] + UBIQUINOL [mitochondrion innermembrane interacting with cristal space]. SUCCINATE-DEHYDROGENASE-UBIQUINONE-RXN:Succinate dehydrogenase (ubiquinone) (EC 1.3.5.1), no gene assigned.

sucrosebiosynthesis
- FRUCTOSE-6P + UDP_GLUCOSE -> SUCROSE-6P + UDP + H+ in the cytoplasm. SUCROSE-PHOSPHATE-SYNTHASE-RXN:Sucrose-phosphate synthase (EC 2.4.1.14), no gene assigned.
- H2O + SUCROSE-6P -> Pi + Sucrose in the cytoplasm. SUCROSE-PHOSPHATASE-RXN:Sucrose-phosphatase (EC 3.1.3.24), no gene assigned.

galactosedegradationII, sucrosedegradationIII
- Sucrose + UDP + H+ -> UDP_GLUCOSE + FRU in the cytoplasm. SUCROSE-SYNTHASE-RXN:Sucrose synthase (EC 2.4.1.13), no gene assigned.

sulfatereductionI(assimilatory), sulfatereductionIII(dissimilatory), sulfiteoxidationIII, sulfatereductionII(assimilatory), sulfateactivationforsulfonation
- ATP + Sulfate + H+ -> PPi + APS in the plastid. SULFATE-ADENYLYLTRANS-RXN:Sulfate adenylyltransferase (EC 2.7.7.4), no gene assigned.

sulfite oxidation III
- ATP + Sulfate + H+ -> PPi + APS in the plastid. SULFATE-ADENYLYLTRANS-RXN:Sulfate adenylyltransferase (EC 2.7.7.4), no gene assigned.

sulfate activation for sulfonation
- ATP + Sulfate + H+ -> PPi + APS in the plastid. SULFATE-ADENYLYLTRANS-RXN:Sulfate adenylyltransferase (EC 2.7.7.4), no gene assigned.

assimilatory sulfate reduction I
- ATP + Sulfate + H+ -> PPi + APS in the plastid. SULFATE-ADENYLYLTRANS-RXN:Sulfate adenylyltransferase (EC 2.7.7.4), no gene assigned.

sulfiteoxidationIV
- H2O + Sulfite + OXYGEN-MOLECULE -> Sulfate + HYDROGEN-PEROXIDE in the mitochondrion. SULFITE-OXIDASE-RXN:Sulfite oxidase (EC 1.8.3.1), no gene assigned.

sulfite oxidation IV (sulfite oxidase)
- H2O + Sulfite + OXYGEN-MOLECULE -> Sulfate + HYDROGEN-PEROXIDE in the mitochondrion. SULFITE-OXIDASE-RXN:Sulfite oxidase (EC 1.8.3.1), no gene assigned.

methioninedegradationI(tohomocysteine), S-adenosylmethioninebiosynthesis, ethylenebiosynthesisfrommethionine, less_thanigreater_thanSless_than/igreater_than-adenosyl-L-methioninecycle, 2'-deoxymugineicacidphytosiderophorebiosynthesis
- H2O + ATP + L-Methionine -> Pi + S-ADENOSYLMETHIONINE + PPi in the cytoplasm. S-ADENMETSYN-RXN:Methionine adenosyltransferase (EC 2.5.1.6), no gene assigned.

ethene biosynthesis I (plants)
- H2O + ATP + L-Methionine -> Pi + S-ADENOSYLMETHIONINE + PPi in the cytoplasm. S-ADENMETSYN-RXN:Methionine adenosyltransferase (EC 2.5.1.6), no gene assigned.

2'-deoxymugineic acid phytosiderophore biosynthesis
- H2O + ATP + L-Methionine -> Pi + S-ADENOSYLMETHIONINE + PPi in the cytoplasm. S-ADENMETSYN-RXN:Methionine adenosyltransferase (EC 2.5.1.6), no gene assigned.

S-adenosyl-L-methionine biosynthesis
- H2O + ATP + L-Methionine -> Pi + S-ADENOSYLMETHIONINE + PPi in the cytoplasm. S-ADENMETSYN-RXN:Methionine adenosyltransferase (EC 2.5.1.6), no gene assigned.

thioredoxinpathway
- Oxidized thioredoxin + H+ + NADPH -> NADP + Reduced thioredoxin in the plastid. THIOREDOXIN-REDUCT-NADPH-RXN:Thioredoxin reductase (NADPH) (EC 1.8.1.9), no gene assigned.

thioredoxin pathway
- Oxidized thioredoxin + H+ + NADPH -> NADP + Reduced thioredoxin in the plastid. THIOREDOXIN-REDUCT-NADPH-RXN:Thioredoxin reductase (NADPH) (EC 1.8.1.9), no gene assigned.

isoleucinebiosynthesisI(fromthreonine), hypoglycinbiosynthesis
- L-Threonine -> 2-OXOBUTANOATE + NH3 in the plastid. THREDEHYD-RXN:Threonine dehydratase (EC 4.3.1.19), no gene assigned.

hypoglycin biosynthesis
- L-Threonine -> 2-OXOBUTANOATE + NH3 in the plastid. THREDEHYD-RXN:Threonine dehydratase (EC 4.3.1.19), no gene assigned.

glycinebiosynthesisIV
- L-Threonine -> Acetaldehyde + Glycine in the cytoplasm. THREONINE-ALDOLASE-RXN:Threonine aldolase (EC 4.1.2.5), no gene assigned.

glycine biosynthesis IV
- L-Threonine -> Acetaldehyde + Glycine in the cytoplasm. THREONINE-ALDOLASE-RXN:Threonine aldolase (EC 4.1.2.5), no gene assigned.

threoninebiosynthesisfromhomoserine
- O-PHOSPHO-L-HOMOSERINE + H2O -> Pi + L-Threonine in the plastid. THRESYN-RXN:Threonine synthase (EC 4.2.3.1), no gene assigned.

formylTHFbiosynthesisI, formylTHFbiosynthesisII
- METHYLENE-THF + dUMP -> dTMP + Dihydrofolate in the mitochondrion. THYMIDYLATESYN-RXN:Thymidylate synthase (EC 2.1.1.45), no gene assigned.

pentosephosphatepathway(non-oxidativebranch), Rubiscoshunt, formaldehydeassimilationIII(dihydroxyacetonecycle)
- Glyceraldehyde3-phosphate + D-SEDOHEPTULOSE-7-P <-> ERYTHROSE-4P + FRUCTOSE-6P in the plastid. TRANSALDOL-RXN:Transaldolase (EC 2.2.1.2), no gene assigned.

glycolysisI, glycolysisIV(plantcytosol), formaldehydeassimilationIII(dihydroxyacetonecycle), Calvin-Benson-Basshamcycle
- Glyceraldehyde3-phosphate <-> DIHYDROXY-ACETONE-PHOSPHATE in the cytoplasm. TRIOSEPISOMERIZATION-RXN:Triosephosphate isomerase (EC 5.3.1.1), no gene assigned.
- Glyceraldehyde3-phosphate <-> DIHYDROXY-ACETONE-PHOSPHATE in the plastid. TRIOSEPISOMERIZATION-RXN:Triosephosphate isomerase (EC 5.3.1.1), no gene assigned.

4-hydroxyphenylpyruvatebiosynthesis, tyrosinedegradationI
- 2-KETOGLUTARATE + L-Tyrosine <-> P-HYDROXY-PHENYLPYRUVATE + L-Glutamate in the cytoplasm. TYROSINE-AMINOTRANSFERASE-RXN:Tyrosine aminotransferase (EC 2.6.1.5), no gene assigned.

3-(4-hydroxyphenyl)pyruvate biosynthesis
- 2-KETOGLUTARATE + L-Tyrosine <-> P-HYDROXY-PHENYLPYRUVATE + L-Glutamate in the cytoplasm. TYROSINE-AMINOTRANSFERASE-RXN:Tyrosine aminotransferase (EC 2.6.1.5), no gene assigned.

tyrosinedegradationIII, tyrosinebiosynthesisI
- P-HYDROXY-PHENYLPYRUVATE + L-Glutamate <-> 2-KETOGLUTARATE + L-Tyrosine in the plastid. TYROSINE-AMINOTRANSFERASE-RXN:Aromatic amino acid transferase (EC 2.6.1.57), no gene assigned.

L-tyrosine degradation III
- P-HYDROXY-PHENYLPYRUVATE + L-Glutamate <-> 2-KETOGLUTARATE + L-Tyrosine in the plastid. TYROSINE-AMINOTRANSFERASE-RXN:Aromatic amino acid transferase (EC 2.6.1.57), no gene assigned.

UDP-D-xylosebiosynthesis
- H+ + UDP-GLUCURONATE -> CARBON-DIOXIDE + UDP-D-XYLOSE in the cytoplasm. UDP-GLUCURONATE-DECARBOXYLASE-RXN:NIL (EC 4.1.1.35), no gene assigned.

UDP-α-D-xylose biosynthesis
- 2 NAD + UDP_GLUCOSE + H2O -> 3 H+ + 2 NADH + UDP-GLUCURONATE in the cytoplasm. UGD-RXN:NIL (EC 1.1.1.22), no gene assigned.
- H+ + UDP-GLUCURONATE -> CARBON-DIOXIDE + UDP-D-XYLOSE in the cytoplasm. UDP-GLUCURONATE-DECARBOXYLASE-RXN:NIL (EC 4.1.1.35), no gene assigned.

UDP-D-xylosebiosynthesis, colanicacidbuildingblocksbiosynthesis, galactosedegradationII
- 2 NAD + UDP_GLUCOSE + H2O -> 3 H+ + 2 NADH + UDP-GLUCURONATE in the cytoplasm. UGD-RXN:NIL (EC 1.1.1.22), no gene assigned.

ureadegradationII
- 2 H+ + Urea + H2O -> 2 NH3 + CARBON-DIOXIDE in the cytoplasm. UREASE-RXN:Urease (EC 3.5.1.5), no gene assigned.

urea degradation II
- 2 H+ + Urea + H2O -> 2 NH3 + CARBON-DIOXIDE in the cytoplasm. UREASE-RXN:Urease (EC 3.5.1.5), no gene assigned.

Purine metabolism
- dATP + H2O -> dADP + H+ + Pi in the plastid. Apyrase, no gene assigned.
- dGTP + H2O -> dGDP + Pi + H+ in the plastid. Apyrase, no gene assigned.

Sufur metabolism
- Sulfite + OXYGEN-MOLECULE + H2O -> Sulfate + HYDROGEN-PEROXIDE in the peroxisome. Sulfite oxidase,Peroxisomal (EC 1.8.3.1), no gene assigned.

N2 Metabolism
- ferrohemoglobin + Nitrite + 2 H+ -> ferrihemoglobin + nitric oxide + H2O in the nucleus. Anaerobic nitrite reductase,Nucleus (EC 1.7.2.-), no gene assigned.